# De Novo Triacylglycerol Biosynthesis TG(22:0/16:0/20:0) (SMP0026524, PW027399)

Organism: Homo sapiens
Category: Metabolic

## Description
A triglyceride (TG, triacylglycerol, TAG, or triacylglyceride) is an ester derived from glycerol and three fatty acids. Triglycerides are the main constituents of body fat in humans and other animals, as well as vegetable fat. They are also present in the blood to enable the bidirectional transference of adipose fat and blood glucose from the liver, and are a major component of human skin oils. (Wikipedia) De novo biosynthesis of triglycerides is also known as the phosphatidic acid pathway, and it is mainly associated with the liver and adipose tissue. All membrane-localized enzymes are coloured dark green in the image. First, dihydroxyacetone phosphate (or glycerone phosphate) from glycolysis is used by the cytosolic enzyme glycerol-3-phosphate dehydrogenase [NAD(+)] to synthesize sn-glycerol 3-phosphate. Second, the mitochondrial outer membrane enzyme glycerol-3-phosphate acyltransferase esterifies an acyl-group to the sn-1 position of sn-glycerol 3-phosphate to form 1-acyl-sn-glycerol 3-phosphate (lysophosphatidic acid or LPA). The next three steps are localized to the endoplasmic reticulum membrane. The enzyme 1-acyl-sn-glycerol-3-phosphate acyltransferase converts LPA into phosphatidic acid (1,2-diacyl-sn-glycerol 3-phosphate) by esterifying an acyl-group to the sn-2 position of the glycerol backbone. Next, magnesium-dependent phosphatidate phosphatase catalyzes the conversion of phosphatidic acid into diacylglycerol. Last, the enzyme diacylglycerol O-acyltransferase synthesizes triacylglycerol from diacylglycerol and a fatty acyl-CoA.

## Proteins
1-acyl-sn-glycerol-3-phosphate acyltransferase alpha (AGPAT1, Q99943); Diacylglycerol O-acyltransferase 1 (DGAT1, O75907); Glycerol-3-phosphate acyltransferase 1, mitochondrial (GPAM, Q9HCL2); Glycerol-3-phosphate dehydrogenase [NAD(+)], cytoplasmic (GPD1, P21695); Phosphatidate phosphatase LPIN1 (LPIN1, Q14693)

## Metabolites
Coenzyme A; DG(22:0/16:0/0:0); Dihydroxyacetone phosphate; Docosanoyl-CoA; Eicosanoyl-CoA; Glycerol 3-phosphate; Hydrogen Ion; LPA(22:0/0:0); NAD; NADH; PA(22:0/16:0); Palmityl-CoA; Phosphate; TG(22:0/16:0/20:0); Water

## Reactions and transport
1. NADH + Dihydroxyacetone phosphate + Hydrogen Ion => NAD + Glycerol 3-phosphate; catalyst: Glycerol-3-phosphate dehydrogenase [NAD(+)], cytoplasmic (GPD1)
2. Docosanoyl-CoA + Glycerol 3-phosphate => Coenzyme A + LPA(22:0/0:0); catalyst: Glycerol-3-phosphate acyltransferase 1, mitochondrial (GPAM)
3. Palmityl-CoA + LPA(22:0/0:0) => Coenzyme A + PA(22:0/16:0); catalyst: 1-acyl-sn-glycerol-3-phosphate acyltransferase alpha (AGPAT1)
4. Water + PA(22:0/16:0) => DG(22:0/16:0/0:0) + Phosphate; catalyst: Phosphatidate phosphatase LPIN1 (LPIN1)
5. Eicosanoyl-CoA + DG(22:0/16:0/0:0) => Coenzyme A + TG(22:0/16:0/20:0); catalyst: Diacylglycerol O-acyltransferase 1 (DGAT1)

## Linked pathways
Glycolysis via Dihydroxyacetone phosphate

## References
PMID 18238778, PMID 21873652, PMID 16214399, PMID 8944226, PMID 24549054, PMID 7772607, PMID 14702039, PMID 17974005